Valine, leucine and isoleucine degradation in Limosilactobacillus equigenerosi
Subsystem of Lactobacillus equigenerosi strain NRIC 0697 (Tjmoutinho/Lactobacillus), a genome-scale metabolic model of Limosilactobacillus equigenerosi. It holds 5 reactions and 2 genes.
The model file names no subsystems; reactions are grouped by the subsystem or pathway that their identifiers have in BiGG, VMH, KEGG or MetaCyc, so a group may be only a fragment of its pathway.

1. (2S,3S)-3-hydroxy-2-methylbutanoyl-CoA:NAD+ oxidoreductase (rxn02933_c), EC 1.1.1.178, 1.1.1.35
   NAD + 2-methyl-3-hydroxy-butyryl-CoA <-> NADH + H+ + 2-Methylacetoacetyl-CoA  (cytosol)
   Genes: 417373_._4_._peg_._789 or 417373_._4_._peg_._789

2. acetyl-CoA:propanoyl-CoA 2-C-acetyltransferase (rxn00676_c), EC 2.3.1.16, 2.3.1.9
   Acetyl-CoA + Propionyl-CoA <-> CoA + 2-Methylacetoacetyl-CoA  (cytosol)
   Genes: 417373_._4_._peg_._1205

3. (S)-3-Hydroxy-3-methylglutaryl-CoA hydro-lyase (trans-3-methylglutaconyl-CoA-forming) (rxn01504_c), EC 4.2.1.18
   HMG-CoA -> H2O + 3-Methylglutaconyl-CoA  (cytosol)

4. 3-Methylcrotonoyl-CoA:carbon-dioxide ligase (ADP-forming) (rxn02889_c), EC 6.4.1.4
   ADP + Phosphate + H+ + 3-Methylglutaconyl-CoA -> ATP + H2CO3 + Dimethylacryloyl-CoA  (cytosol)

5. (2S,3S)-3-Hydroxy-2-methylbutanoyl-CoA hydro-liase (rxn02934_c), EC 4.2.1.17
   2-methyl-3-hydroxy-butyryl-CoA -> H2O + Tiglyl-CoA  (cytosol)

Genes: 417373_._4_._peg_._789, 417373_._4_._peg_._1205